Gut microbiome atlas model msp_0381: Arginine and proline metabolism
Organism: Alistipes senegalensis (metagenomic species pangenome msp_0381)
19 reactions.
The model file names no subsystems; reactions are grouped by the subsystem or pathway that their identifiers have in BiGG, VMH, KEGG or MetaCyc, so a group may be only a fragment of its pathway.

1. L-Arginine carboxy-lyase, EC 4.1.1.19
   L-Arginine + H+ -> CO2 + Agmatine  (cytosol)

2. Agmatine amidinohydrolase, EC 3.5.3.11
   H2O + Agmatine -> Urea + Putrescine  (cytosol)

3. Acetyl-CoA:alkane-alpha,omega-diamine N-acetyltransferase, EC 2.3.1.57
   Acetyl-CoA + Putrescine -> CoA + H+ + N-Acetylputrescine  (cytosol)

4. putrescine:2-oxoglutarate aminotransferase, EC 2.6.1.29, 2.6.1.82
   2-Oxoglutarate + Putrescine <-> L-Glutamate + 4-Aminobutanal  (cytosol)

5. ATP:L-glutamate 5-phosphotransferase, EC 2.7.2.11
   ATP + L-Glutamate + H+ <-> ADP + L-Glutamyl 5-phosphate  (cytosol)

6. N2-Acetyl-L-ornithine:2-oxoglutarate aminotransferase, EC 2.6.1.11
   2-Oxoglutarate + N-Acetylornithine <-> L-Glutamate + 2-Acetamido-5-oxopentanoate  (cytosol)

7. N-Acetyl-L-glutamate-5-semialdehyde:NADP+ 5-oxidoreductase, EC 1.2.1.38
   NADP + Phosphate + 2-Acetamido-5-oxopentanoate <-> NADPH + n-acetylglutamyl-phosphate  (cytosol)

8. ATP:N-acetyl-L-glutamate 5-phosphotransferase, EC 2.7.2.8
   ATP + H+ + N-Acetyl-L-glutamate <-> ADP + n-acetylglutamyl-phosphate  (cytosol)

9. N2-Acetyl-L-ornithine amidohydrolase, EC 3.5.1.14, 3.5.1.16
   H2O + N-Acetylornithine -> Acetate + Ornithine  (cytosol)

10. L-Proline:NAD+ 5-oxidoreductase, EC 1.5.1.2
   NAD + L-Proline <-> NADH + H+ + 1-Pyrroline-5-carboxylate  (cytosol)

11. L-Proline:NADP+ 5-oxidoreductase, EC 1.5.1.2
   NADP + L-Proline <-> NADPH + H+ + 1-Pyrroline-5-carboxylate  (cytosol)

12. Creatinine amidohydrolase, EC 3.5.2.10
   H2O + Creatinine -> Creatine  (cytosol)

13. alpha-Aminobutyryl histidine hydrolase, EC 3.4.13.3
   H2O + Homocarnosine <-> L-Histidine + GABA  (cytosol)

14. N-Methylimidazolidine-2,4-dione amidohydrolase (ATP-hydrolysing), EC 3.5.2.14
   2 H2O + ATP + N-Methylhydantoin -> ADP + Phosphate + 2 H+ + N-Carbamoylsarcosine  (cytosol)

15. trans-4-Hydroxy-L-proline:NAD+ 5-oxidoreductase, EC 1.5.1.2, 1.5.1.12
   NAD + trans-4-Hydroxy-L-proline <-> NADH + H+ + 3-Hydroxy-L-1-pyrroline-5-carboxylate  (cytosol)

16. trans-4-Hydroxy-L-proline:NADP+ 5-oxidoreductase, EC 1.5.1.2, 1.5.1.12
   NADP + trans-4-Hydroxy-L-proline <-> NADPH + H+ + 3-Hydroxy-L-1-pyrroline-5-carboxylate  (cytosol)

17. D-Aspartate:2-oxoglutarate aminotransferase, EC 2.6.1.21
   D-Aspartate + 4-Hydroxy-2-oxoglutarate <-> Oxaloacetate + 4-Hydroxy-L-glutamate  (cytosol)

18. rxn05124, EC 1.4.3.-
   H2O + O2 + gamma-L-Glutamylputrescine -> NH3 + H2O2 + gamma-glutamyl-gamma-butyraldehyde  (cytosol)

19. carbamoyl-phosphate:N2-succinyl-L-ornithine carbamoyltransferase, EC 2.1.3.11
   Carbamoylphosphate + N2-Succinyl-L-ornithine <-> Phosphate + N-Succinyl-L-citrulline  (cytosol)